MetaCyc:inosine-5'-phosphate biosynthesis II in Arabidopsis thaliana
Subsystem of Model Exported from COBRA Toolbox (emilpaulitz/PCM), a genome-scale metabolic model of Arabidopsis thaliana. It holds 5 reactions and 7 genes.

1. IMP 1,2-hydrolase (decyclizing), EC 3.5.4.10
   H2O, water + Inosine 5-Monophosphate <-> 5-Formamidoimidazole-4-carboxamide ribotide  (chloroplast)
   Genes: LOC100832978 or lcl_NC_016133.3_prot_XP_003573539.1_2553 or lcl_NC_016133.3_prot_XP_010234456.1_2552 or lcl_NC_016134.3_prot_XP_003576285.1_3160

2. 1-(5-phospho-D-ribosyl)-5-amino-4-imidazolecarboxylate carboxy-lyase, EC 4.1.1.21
   H+, proton + 5-amino-1-(5-phosphonato-D-ribosyl)imidazolium-4-carboxylate <-> CO2, carbon dioxide + 5-Aminoimidazole ribonucleotide  (chloroplast)
   Genes: LOC100840405

3. PIMCAR carboxy-lyase, EC 4.1.1.21
   CO2, carbon dioxide + 5-Aminoimidazole ribonucleotide -> H+, proton + 5-amino-1-(5-phosphonato-D-ribosyl)imidazolium-4-carboxylate  (chloroplast)
   Genes: LOC100840405

4. SAICAR synthetase, EC 6.3.2.6
   Adenosine 5-triphosphate + Aspartate + 5-amino-1-(5-phosphonato-D-ribosyl)imidazolium-4-carboxylate -> Adenosine 5-diphosphate + Orthophosphate + 2 H+, proton + (2S)-2-[5-amino-1-(5-O-phosphonato-beta-D-ribosyl)imidazole-4-carboxamido]succinate  (chloroplast)
   Genes: LOC100829436 or LOC100846681

5. 1-(5'-phosphoribosyl)-5-amino-4-(N-succinocarboxamide)-imidazole AMP-lyase, EC 4.3.2.2
   (2S)-2-[5-amino-1-(5-O-phosphonato-beta-D-ribosyl)imidazole-4-carboxamido]succinate -> Fumarate + 5-amino-1-(5-phospho-D-ribosyl)imidazole-4-carboxamide  (chloroplast)

Genes: LOC100832978, lcl_NC_016133.3_prot_XP_003573539.1_2553, lcl_NC_016133.3_prot_XP_010234456.1_2552, lcl_NC_016134.3_prot_XP_003576285.1_3160, LOC100840405, LOC100829436, LOC100846681